A KEGG organism pathway
Organism: Pseudomonas viciae (Prokaryotes > Bacteria > other Gammaproteobacteria > Pseudomonas) (part 6 of 11)
The steps and any description are KEGG's general ones. This genome's genes are matched to them by orthology.

Reaction sequence 84 (genes listed for only part of it)
4. Isocitrate <=> Glyoxylate. Isocitrate <=> Succinate + Glyoxylate (R00479, EC 4.1.3.1). Catalysed by isocitrate/methylisocitrate lyase: aceA.
5. Acetyl-CoA + Glyoxylate <=> (S)-Malate. (S)-Malate + CoA <=> Acetyl-CoA + H2O + Glyoxylate (R00472, EC 2.3.3.9). Catalysed by malate synthase: EPZ47_27350.
6. (S)-Malate <=> Oxaloacetate. Reaction R00342. No gene is listed for this step.

Reaction sequence 85 (genes listed for only part of it)
1. Xanthine <=> Urate. Reaction R02103 (EPZ47_25720, EPZ47_25725, xdhA, xdhB, EPZ47_25730), as in step 7 of reaction sequence 33.
2. Urate <=> 5-Hydroxyisourate. Reaction R02106 or R09514. No gene is listed for this step.
3. 5-Hydroxyisourate <=> 5-Hydroxy-2-oxo-4-ureido-2,5-dihydro-1H-imidazole-5-carboxylate. 5-Hydroxyisourate + H2O <=> 5-Hydroxy-2-oxo-4-ureido-2,5-dihydro-1H-imidazole-5-carboxylate (R06601, EC 3.5.2.17). Catalysed by 5-hydroxyisourate hydrolase: uraH (EPZ47_21480).
4. 5-Hydroxy-2-oxo-4-ureido-2,5-dihydro-1H-imidazole-5-carboxylate <=> (S)-Allantoin. 5-Hydroxy-2-oxo-4-ureido-2,5-dihydro-1H-imidazole-5-carboxylate <=> (S)-Allantoin + CO2 (R06604, EC 4.1.1.97). Catalysed by 2-oxo-4-hydroxy-4-carboxy-5-ureidoimidazoline decarboxylase: uraD (EPZ47_21495).
5. (S)-Allantoin <=> Allantoate. (S)-Allantoin + H2O <=> Allantoate (R02425, EC 3.5.2.5). Catalysed by allantoinase: puuE (EPZ47_21490).
6. Allantoate <=> Urea. Allantoate + H2O <=> (S)-Ureidoglycolate + Urea (R02422, EC 3.5.3.4). Catalysed by allantoicase: alc (EPZ47_21500).

Reaction sequence 86 (genes listed for only part of it)
1. Nicotinate <=> 6-Hydroxynicotinate. Nicotinate + H2O + 2 Ferricytochrome <=> 6-Hydroxynicotinate + 2 Ferrocytochrome + 2 H+ (R09473, EC 1.17.2.1). Catalysed by nicotinate dehydrogenase subunit A: EPZ47_17400; nicotinate dehydrogenase subunit B: EPZ47_17405.
2. 6-Hydroxynicotinate <=> 2,5-Dihydroxypyridine. Reaction R08764. No gene is listed for this step.
3. 2,5-Dihydroxypyridine <=> N-Formylmaleamic acid. 2,5-Dihydroxypyridine + Oxygen <=> N-Formylmaleamic acid (R09125, EC 1.13.11.9). Catalysed by 2,5-dihydroxypyridine 5,6-dioxygenase: EPZ47_21845.
4. N-Formylmaleamic acid <=> Maleamate. N-Formylmaleamic acid + H2O <=> Maleamate + Formate (R09126, EC 3.5.1.106). Catalysed by N-formylmaleamate deformylase: EPZ47_21850.
5. Maleamate <=> Maleic acid. Maleic acid + Ammonia <=> Maleamate + H2O (R03540, EC 3.5.1.107). Catalysed by maleamate amidohydrolase: EPZ47_21840.
6. Maleic acid <=> Fumarate (R01087, EC 5.2.1.1). Catalysed by maleate isomerase: EPZ47_21855.

Reaction sequence 87 (genes listed for only part of it)
1. D-Glucose 1-phosphate <=> ADP-glucose. Reaction R00948. No gene is listed for this step.
2. ADP-glucose <=> Amylose. ADP-glucose + Amylose <=> ADP + Amylose (R02421, EC 2.4.1.21). Catalysed by starch synthase: glgA (EPZ47_13345).
3. Amylose <=> Starch (R02110, EC 2.4.1.18). Catalysed by 1,4-alpha-glucan branching enzyme: glgB (EPZ47_10325).
4. Starch <=> Maltodextrin. Starch + n H2O <=> (n+1) Maltodextrin (R11261, EC 3.2.1.68). Catalysed by isoamylase: glgX (EPZ47_13320).
5. Maltodextrin <=> 1-alpha-D-[(1->4)-alpha-D-Glucosyl](n-1)-alpha-D-glucopyranoside (R01824, EC 5.4.99.15). Catalysed by (1->4)-alpha-D-glucan 1-alpha-D-glucosylmutase: EPZ47_13330.
6. 1-alpha-D-[(1->4)-alpha-D-Glucosyl](n-1)-alpha-D-glucopyranoside <=> alpha,alpha-Trehalose. 1-alpha-D-[(1->4)-alpha-D-Glucosyl](n-1)-alpha-D-glucopyranoside + H2O <=> alpha,alpha-Trehalose + Maltodextrin (R11256, EC 3.2.1.141). Catalysed by maltooligosyltrehalose trehalohydrolase: treZ (EPZ47_13340).

Reaction sequence 88
1. (R,S)-Nicotine <=> N-Methylmyosmine. Nicotine + 2 Ferricytochrome c <=> N-Methylmyosmine + 2 Ferrocytochrome c + 2 H+ (R11175, EC 1.4.2.2). Catalysed by nicotine dehydrogenase: EPZ47_21960.
2. N-Methylmyosmine <=> Pseudooxynicotine. N-Methylmyosmine + H2O <=> Pseudooxynicotine (R11176). Non-enzymatic.
3. Pseudooxynicotine <=> 4-Oxo-1-(3-pyridyl)-1-butanone. Pseudooxynicotine + H2O + 2 Ferricytochrome c <=> 4-Oxo-1-(3-pyridyl)-1-butanone + Methylamine + 2 Ferrocytochrome c + 2 H+ (R10103, EC 1.4.2.3). Catalysed by pseudooxynicotine dehydrogenase: EPZ47_21950.
4. 4-Oxo-1-(3-pyridyl)-1-butanone <=> 3-Succinoylpyridine. 4-Oxo-1-(3-pyridyl)-1-butanone + NADP+ + H2O <=> 3-Succinoylpyridine + NADPH + H+ (R10105, EC 1.2.1.83). Catalysed by 3-succinoylsemialdehyde-pyridine dehydrogenase: EPZ47_21945.
5. 3-Succinoylpyridine <=> 6-Hydroxy-3-succinoylpyridine. 3-Succinoylpyridine + H2O + Acceptor <=> 6-Hydroxy-3-succinoylpyridine + Reduced acceptor (R11179, EC 1.5.99.-). Catalysed by 3-succinoylpyridine monooxygenase subunit C: EPZ47_21930.
6. 6-Hydroxy-3-succinoylpyridine <=> 2,5-Dihydroxypyridine + Succinate semialdehyde. 6-Hydroxy-3-succinoylpyridine + 2 NADH + 2 H+ + Oxygen <=> 2,5-Dihydroxypyridine + Succinate semialdehyde + 2 NAD+ + H2O (R09472, EC 1.14.13.163). Catalysed by 6-hydroxy-3-succinoylpyridine 3-monooxygenase: EPZ47_21865.

Reaction sequence 89 (genes listed for only part of it)
1. D-Glucuronate <=> D-Fructuronate. Reaction R01482. No gene is listed for this step.
2. D-Fructuronate <=> D-Mannonate. D-Mannonate + NAD+ <=> D-Fructuronate + NADH + H+ (R02454, EC 1.1.1.57). Catalysed by fructuronate reductase: EPZ47_17225.
3. D-Mannonate <=> 2-Dehydro-3-deoxy-D-gluconate. D-Mannonate <=> 2-Dehydro-3-deoxy-D-gluconate + H2O (R05606, EC 4.2.1.8). Catalysed by mannonate dehydratase: uxuA (EPZ47_17220); mannonate dehydratase: EPZ47_17240.
4. 2-Dehydro-3-deoxy-D-gluconate <=> 2-Dehydro-3-deoxy-6-phospho-D-gluconate. ATP + 2-Dehydro-3-deoxy-D-gluconate <=> ADP + 2-Dehydro-3-deoxy-6-phospho-D-gluconate (R01541, EC 2.7.1.45). Catalysed by 2-dehydro-3-deoxygluconokinase: EPZ47_10665, EPZ47_17245.
5. 2-Dehydro-3-deoxy-6-phospho-D-gluconate <=> Pyruvate + D-Glyceraldehyde 3-phosphate. Reaction R05605 (EPZ47_06675), as in step 4 of reaction sequence 49.

Reaction sequence 90 (genes listed for only part of it)
1. Sedoheptulose 7-phosphate <=> D-glycero-beta-D-manno-Heptose 7-phosphate (R05645, EC 5.3.1.28). Catalysed by D-sedoheptulose 7-phosphate isomerase: EPZ47_24560.
2. D-glycero-beta-D-manno-Heptose 7-phosphate <=> D-glycero-beta-D-manno-Heptose 1,7-bisphosphate. ATP + D-glycero-beta-D-manno-Heptose 7-phosphate <=> ADP + D-glycero-beta-D-manno-Heptose 1,7-bisphosphate (R05646, EC 2.7.1.167). Catalysed by D-beta-D-heptose 7-phosphate kinase / D-beta-D-heptose 1-phosphate adenosyltransferase: hldE (EPZ47_02495).
3. D-glycero-beta-D-manno-Heptose 1,7-bisphosphate <=> D-glycero-beta-D-manno-Heptose 1-phosphate. D-glycero-beta-D-manno-Heptose 1,7-bisphosphate + H2O <=> D-glycero-beta-D-manno-Heptose 1-phosphate + Orthophosphate (R05647, EC 3.1.3.82). Catalysed by D-glycero-D-manno-heptose 1,7-bisphosphate phosphatase: EPZ47_00045.
4. D-glycero-beta-D-manno-Heptose 1-phosphate <=> ADP-D-glycero-beta-D-manno-heptose. ATP + D-glycero-beta-D-manno-Heptose 1-phosphate <=> Diphosphate + ADP-D-glycero-beta-D-manno-heptose (R05644, EC 2.7.7.70). Catalysed by D-beta-D-heptose 7-phosphate kinase / D-beta-D-heptose 1-phosphate adenosyltransferase: hldE.
5. ADP-D-glycero-beta-D-manno-heptose <=> ADP-L-glycero-beta-D-manno-heptose. Reaction R05176. No gene is listed for this step.

Reaction sequence 91 (genes listed for only part of it)
1. L-Lysine <=> Cadaverine. Reaction R00462. No gene is listed for this step.
2. Cadaverine <=> 5-Aminopentanal. Cadaverine + 2-Oxoglutarate <=> 5-Aminopentanal + L-Glutamate (R12214, EC 2.6.1.82). Catalysed by putrescine aminotransferase: EPZ47_23430.
3. 5-Aminopentanal <=> 5-Aminopentanoate. 5-Aminopentanal + NAD+ + H2O <=> 5-Aminopentanoate + NADH + H+ (R12215, EC 1.2.1.19). Catalysed by aminobutyraldehyde dehydrogenase: EPZ47_05490, EPZ47_05515, EPZ47_10880.
4. 5-Aminopentanoate <=> 5-Oxopentanoate. Reaction R02274 (gabT, EPZ47_00770), as in step 3 of reaction sequence 18.
5. 5-Oxopentanoate <=> Glutarate. Reaction R02401 (EPZ47_00765, EPZ47_10905, EPZ47_11330, EPZ47_17820, EPZ47_23815), as in step 4 of reaction sequence 18.
6. Glutarate + 2-Oxoglutarate <=> (S)-2-Hydroxyglutarate + Succinate. Reaction R12216. No gene is listed for this step.
7. (S)-2-Hydroxyglutarate <=> 2-Oxoglutarate. Reaction R12217. No gene is listed for this step.

Reaction sequence 92 (genes listed for only part of it)
1. L-Glutamate <=> 4-Aminobutanoate. Reaction R00261. No gene is listed for this step.
2. 4-Aminobutanoate <=> Succinate semialdehyde. 4-Aminobutanoate + 2-Oxoglutarate <=> Succinate semialdehyde + L-Glutamate (R01648, EC 2.6.1.19). Catalysed by 4-aminobutyrate aminotransferase: EPZ47_15455; 4-aminobutyrate aminotransferase / (S)-3-amino-2-methylpropionate transaminase / 5-aminovalerate transaminase: gabT; 5-aminovalerate/4-aminobutyrate aminotransferase: EPZ47_00770.
3. Succinate semialdehyde <=> Succinate. Succinate semialdehyde + NAD+ + H2O <=> Succinate + NADH + H+ (R00713, EC 1.2.1.16, 1.2.1.24). Catalysed by succinate-semialdehyde dehydrogenase / glutarate-semialdehyde dehydrogenase: EPZ47_00765, EPZ47_10905, EPZ47_11330, EPZ47_17820, EPZ47_23815; succinate-semialdehyde dehydrogenase: EPZ47_18755. Alternatively: Succinate semialdehyde + NADP+ + H2O <=> Succinate + NADPH + H+ (R00714, EC 1.2.1.16, 1.2.1.79). Catalysed by succinate-semialdehyde dehydrogenase / glutarate-semialdehyde dehydrogenase: EPZ47_00765, EPZ47_10905, EPZ47_11330, EPZ47_17820, EPZ47_23815; succinate-semialdehyde dehydrogenase: EPZ47_18755.

Reaction sequence 93
1. Dimethylallyl diphosphate + Isopentenyl diphosphate <=> Geranyl diphosphate. Dimethylallyl diphosphate + Isopentenyl diphosphate <=> Diphosphate + Geranyl diphosphate (R01658, EC 2.5.1.1). Catalysed by geranylgeranyl diphosphate synthase, type II: EPZ47_26420.
2. Geranyl diphosphate + Isopentenyl diphosphate <=> trans,trans-Farnesyl diphosphate. Geranyl diphosphate + Isopentenyl diphosphate <=> Diphosphate + trans,trans-Farnesyl diphosphate (R02003, EC 2.5.1.10). Catalysed by geranylgeranyl diphosphate synthase, type II: EPZ47_26420.
3. trans,trans-Farnesyl diphosphate + Isopentenyl diphosphate <=> Geranylgeranyl diphosphate. trans,trans-Farnesyl diphosphate + Isopentenyl diphosphate <=> Diphosphate + Geranylgeranyl diphosphate (R02061, EC 2.5.1.29). Catalysed by geranylgeranyl diphosphate synthase, type II: EPZ47_26420.

Reaction sequence 94 (genes listed for only part of it)
1. L-Methionine <=> S-Adenosyl-L-methionine. Reaction R00177 (EPZ47_27785), as in step 1 of reaction sequence 15.
2. S-Adenosyl-L-methionine <=> S-Adenosyl-L-homocysteine. S-Adenosyl-L-methionine + DNA cytosine <=> S-Adenosyl-L-homocysteine + 5-Methylcytosine in DNA (R04858, EC 2.1.1.37). Catalysed by DNA (cytosine-5)-methyltransferase 1: EPZ47_18835.
3. S-Adenosyl-L-homocysteine <=> L-Homocysteine. S-Adenosyl-L-homocysteine + H2O <=> Adenosine + L-Homocysteine (R00192, EC 3.13.2.1). Catalysed by adenosylhomocysteinase: EPZ47_27840.
4. L-Serine + L-Homocysteine <=> L-Cystathionine. Reaction R01290. No gene is listed for this step.

Reaction sequence 95 (genes listed for only part of it)
1. Putrescine <=> gamma-L-Glutamylputrescine. Reaction R07414. No gene is listed for this step.
2. gamma-L-Glutamylputrescine <=> gamma-Glutamyl-gamma-aminobutyraldehyde. gamma-L-Glutamylputrescine + H2O + Oxygen <=> gamma-Glutamyl-gamma-aminobutyraldehyde + Ammonia + Hydrogen peroxide (R07415, EC 1.4.3.-). Catalysed by gamma-glutamylputrescine oxidase: EPZ47_13720, EPZ47_19400, EPZ47_28910.
3. gamma-Glutamyl-gamma-aminobutyraldehyde <=> 4-(L-gamma-Glutamylamino)butanoate. gamma-Glutamyl-gamma-aminobutyraldehyde + NAD+ + H2O <=> 4-(L-gamma-Glutamylamino)butanoate + NADH + H+ (R07417, EC 1.2.1.99). Catalysed by 4-(gamma-glutamylamino)butanal dehydrogenase: EPZ47_18390. Alternatively: gamma-Glutamyl-gamma-aminobutyraldehyde + NADP+ + H2O <=> 4-(L-gamma-Glutamylamino)butanoate + NADPH + H+ (R07418, EC 1.2.1.99). Catalysed by 4-(gamma-glutamylamino)butanal dehydrogenase: EPZ47_18390.
4. 4-(L-gamma-Glutamylamino)butanoate <=> 4-Aminobutanoate. Reaction R07419. No gene is listed for this step.

Reaction sequence 96 (genes listed for only part of it)
1. Tetrahydrofolate <=> 5,10-Methylenetetrahydrofolate. Reaction R00945 (EPZ47_25620, EPZ47_27485), as in step 4 of reaction sequence 27.
2. 5,10-Methylenetetrahydrofolate <=> 5,10-Methenyltetrahydrofolate. 5,10-Methylenetetrahydrofolate + NADP+ <=> 5,10-Methenyltetrahydrofolate + NADPH (R01220, EC 1.5.1.5). Catalysed by methylenetetrahydrofolate dehydrogenase (NADP+) / methenyltetrahydrofolate cyclohydrolase: folD (EPZ47_09840), folD (EPZ47_11975), folD (EPZ47_12015).
3. 5,10-Methenyltetrahydrofolate <=> 10-Formyltetrahydrofolate. 5,10-Methenyltetrahydrofolate + H2O <=> 10-Formyltetrahydrofolate + H+ (R01655, EC 3.5.4.9). Catalysed by methylenetetrahydrofolate dehydrogenase (NADP+) / methenyltetrahydrofolate cyclohydrolase: folD.
4. 10-Formyltetrahydrofolate <=> Tetrahydrofolate. Reaction R00943. No gene is listed for this step.

Reaction sequence 97 (genes listed for only part of it)
1. Pyruvate <=> (R)-2-Methylmalate. Reaction R07399. No gene is listed for this step.
2. (R)-2-Methylmalate <=> 2-Methylmaleate. (R)-2-Methylmalate <=> 2-Methylmaleate + H2O (R03896, EC 4.2.1.35). Catalysed by 3-isopropylmalate/(R)-2-methylmalate dehydratase large subunit: leuC; 3-isopropylmalate/(R)-2-methylmalate dehydratase small subunit: leuD.
3. 2-Methylmaleate <=> D-erythro-3-Methylmalate. 2-Methylmaleate + H2O <=> D-erythro-3-Methylmalate (R03898, EC 4.2.1.35). Catalysed by 3-isopropylmalate/(R)-2-methylmalate dehydratase large subunit: leuC; 3-isopropylmalate/(R)-2-methylmalate dehydratase small subunit: leuD.
4. D-erythro-3-Methylmalate <=> 2-Oxobutanoate. 2-Oxobutanoate + CO2 + NADH + H+ <=> D-erythro-3-Methylmalate + NAD+ (R00994, EC 1.1.1.85). Catalysed by 3-isopropylmalate dehydrogenase: leuB.

Reaction sequence 98 (genes listed for only part of it)
1. 5-(2-Hydroxyethyl)-4-methylthiazole <=> 4-Methyl-5-(2-phosphooxyethyl)thiazole. Reaction R04448. No gene is listed for this step.
2. New starting compound: 4-Amino-5-hydroxymethyl-2-methylpyrimidine <=> 4-Amino-2-methyl-5-(phosphooxymethyl)pyrimidine. ATP + 4-Amino-5-hydroxymethyl-2-methylpyrimidine <=> ADP + 4-Amino-2-methyl-5-(phosphooxymethyl)pyrimidine (R03471, EC 2.7.1.49). Catalysed by hydroxymethylpyrimidine/phosphomethylpyrimidine kinase: EPZ47_25975.
3. 4-Amino-2-methyl-5-(phosphooxymethyl)pyrimidine <=> 4-Amino-5-hydroxymethyl-2-methylpyrimidine diphosphate. Reaction R04509 (EPZ47_25975), as in step 7 of reaction sequence 81.
4. 4-Amino-5-hydroxymethyl-2-methylpyrimidine diphosphate + 4-Methyl-5-(2-phosphooxyethyl)thiazole <=> Thiamin monophosphate. 4-Amino-5-hydroxymethyl-2-methylpyrimidine diphosphate + 4-Methyl-5-(2-phosphooxyethyl)thiazole <=> Diphosphate + Thiamin monophosphate (R03223, EC 2.5.1.3). Catalysed by thiamine-phosphate pyrophosphorylase: EPZ47_25980.

Reaction sequence 99 (genes listed for only part of it)
1. Putrescine <=> N-Acetylputrescine. Reaction R01156. No gene is listed for this step.
2. N-Acetylputrescine <=> N4-Acetylaminobutanal. N-Acetylputrescine + H2O + Oxygen <=> N4-Acetylaminobutanal + Ammonia + Hydrogen peroxide (R04025, EC 1.4.3.4). Catalysed by monoamine oxidase: EPZ47_27875.
3. N4-Acetylaminobutanal <=> 4-Acetamidobutanoate. N4-Acetylaminobutanal + NAD+ + H2O <=> 4-Acetamidobutanoate + NADH + H+ (R05050, EC 1.2.1.3). Catalysed by aldehyde dehydrogenase (NAD+): EPZ47_11505, EPZ47_17895, EPZ47_18565.
4. 4-Acetamidobutanoate <=> 4-Aminobutanoate. Reaction R01987. No gene is listed for this step.

Reaction sequence 100 (genes listed for only part of it)
1. Triacylglycerol <=> 1,2-Diacyl-sn-glycerol. Triacylglycerol + H2O <=> 1,2-Diacyl-sn-glycerol + Fatty acid (R02250, EC 3.1.1.3). Catalysed by triacylglycerol lipase: EPZ47_02965, EPZ47_10735.
2. 1,2-Diacyl-sn-glycerol <=> 1-Acylglycerol. 1,2-Diacyl-sn-glycerol + H2O <=> 1-Acylglycerol + Fatty acid (R02687, EC 3.1.1.3). Catalysed by triacylglycerol lipase: EPZ47_02965, EPZ47_10735.
3. 1-Acylglycerol <=> Glycerol. Reaction R01351. No gene is listed for this step.

Reaction sequence 101 (genes listed for only part of it)
1. D-Galactose <=> alpha-D-Galactose (R10619, EC 5.1.3.3). Catalysed by aldose 1-epimerase: EPZ47_10255, EPZ47_12105.
2. alpha-D-Galactose <=> alpha-D-Galactose 1-phosphate. Reaction R01092. No gene is listed for this step.
3. alpha-D-Galactose 1-phosphate + UDP-glucose <=> UDP-alpha-D-galactose + D-Glucose 1-phosphate. Reaction R00955. No gene is listed for this step.
4. UDP-alpha-D-galactose <=> UDP-glucose. UDP-glucose <=> UDP-alpha-D-galactose (R00291, EC 5.1.3.2). Catalysed by UDP-glucose 4-epimerase: EPZ47_26540.

Reaction sequence 102
1. Starch <=> D-Glucose 1-phosphate. Starch + Orthophosphate <=> Amylose + D-Glucose 1-phosphate (R02111, EC 2.4.1.1). Catalysed by glycogen phosphorylase: EPZ47_01710; 4-alpha-glucanotransferase: malQ (EPZ47_13335).
2. D-Glucose 1-phosphate <=> D-Glucose 6-phosphate (R08639, EC 5.4.2.2). Catalysed by phosphoglucomutase: EPZ47_15220; phosphomannomutase / phosphoglucomutase: EPZ47_28980.

Reaction sequence 103 (genes listed for only part of it)
1. Sedoheptulose 7-phosphate <=> D-glycero-alpha-D-manno-Heptose 7-phosphate (R09769, EC 5.3.1.28). Catalysed by D-sedoheptulose 7-phosphate isomerase: EPZ47_24560.
2. D-glycero-alpha-D-manno-Heptose 7-phosphate <=> D-glycero-alpha-D-manno-Heptose 1,7-bisphosphate. Reaction R09770. No gene is listed for this step.
3. D-glycero-alpha-D-manno-Heptose 1,7-bisphosphate <=> D-glycero-alpha-D-manno-Heptose 1-phosphate. D-glycero-alpha-D-manno-Heptose 1,7-bisphosphate + H2O <=> D-glycero-alpha-D-manno-Heptose 1-phosphate + Orthophosphate (R09771, EC 3.1.3.83). Catalysed by D-glycero-D-manno-heptose 1,7-bisphosphate phosphatase: EPZ47_00045.
4. D-glycero-alpha-D-manno-Heptose 1-phosphate <=> GDP-D-glycero-alpha-D-manno-heptose. Reaction R09772. No gene is listed for this step.

Reaction sequence 104 (genes listed for only part of it)
1. UDP-N-acetyl-alpha-D-glucosamine <=> UDP-N-acetyl-2-amino-2-deoxy-D-glucuronate. UDP-N-acetyl-alpha-D-glucosamine + 2 NAD+ + H2O <=> UDP-N-acetyl-2-amino-2-deoxy-D-glucuronate + 2 NADH + 2 H+ (R00421, EC 1.1.1.136). Catalysed by UDP-N-acetyl-D-glucosamine/UDP-N-acetyl-D-galactosamine dehydrogenase: EPZ47_17305.
2. UDP-N-acetyl-2-amino-2-deoxy-D-glucuronate <=> UDP-N-acetyl-D-galactosaminuronic acid. Reaction R08706. No gene is listed for this step.
3. From the substrate of step 1: UDP-N-acetyl-alpha-D-glucosamine <=> UDP-N-acetyl-D-galactosamine. Reaction R00418. No gene is listed for this step.
4. UDP-N-acetyl-D-galactosamine <=> UDP-N-acetyl-D-galactosaminuronic acid. UDP-N-acetyl-D-galactosamine + 2 NAD+ + H2O <=> UDP-N-acetyl-D-galactosaminuronic acid + 2 NADH + 2 H+ (R06894, EC 1.1.1.-). Catalysed by UDP-N-acetyl-D-glucosamine/UDP-N-acetyl-D-galactosamine dehydrogenase: EPZ47_17305.

Further reactions
- 3-Hydroxypropionyl-CoA <=> Propenoyl-CoA. 3-Hydroxypropionyl-CoA <=> Propenoyl-CoA + H2O (R03045, EC 4.2.1.17). Catalysed by enoyl-CoA hydratase: EPZ47_14495; 3-hydroxyacyl-CoA dehydrogenase / enoyl-CoA hydratase / 3-hydroxybutyryl-CoA epimerase: EPZ47_20260; 3-hydroxyacyl-CoA dehydrogenase / enoyl-CoA hydratase / 3-hydroxybutyryl-CoA epimerase / enoyl-CoA isomerase: fadB.
- Propenoyl-CoA <=> Propanoyl-CoA. Propanoyl-CoA + NADP+ <=> Propenoyl-CoA + NADPH + H+ (R00919, EC 1.3.1.-). Catalysed by acrylyl-CoA reductase (NADPH): EPZ47_15535.
- Propanoyl-CoA <=> (S)-Methylmalonyl-CoA. ATP + Propanoyl-CoA + HCO3- <=> ADP + Orthophosphate + (S)-Methylmalonyl-CoA (R01859, EC 6.4.1.3). Catalysed by acetyl-CoA/propionyl-CoA/long-chain acyl-CoA carboxylase, biotin carboxylase, biotin carboxyl carrier protein: EPZ47_25845.
- (3S)-Citramalyl-CoA <=> Acetyl-CoA + Pyruvate (R00237, EC 4.1.3.25). Catalysed by (S)-citramalyl-CoA lyase: EPZ47_18750.
- Catechol <=> 2-Hydroxymuconate semialdehyde. Catechol + Oxygen <=> 2-Hydroxymuconate semialdehyde (R00816, EC 1.13.11.2). Catalysed by catechol 2,3-dioxygenase: EPZ47_10830.
- 2-Hydroxymuconate <=> gamma-Oxalocrotonate (R03966, EC 5.3.2.6). Catalysed by 4-oxalocrotonate tautomerase: EPZ47_14050, EPZ47_17595.
- 4-Methylcatechol <=> 2-Hydroxy-5-methyl-cis,cis-muconic semialdehyde. 4-Methylcatechol + Oxygen <=> 2-Hydroxy-5-methyl-cis,cis-muconic semialdehyde (R05295, EC 1.13.11.2). Catalysed by catechol 2,3-dioxygenase: EPZ47_10830.
- 2-Hydroxy-5-methyl-cis,cis-muconate <=> 2-Oxo-5-methyl-cis-muconate (R05389, EC 5.3.2.6). Catalysed by 4-oxalocrotonate tautomerase: EPZ47_14050, EPZ47_17595.
- 3-Oxo-OPC8-CoA <=> OPC6-CoA. OPC6-CoA + Acetyl-CoA <=> CoA + 3-Oxo-OPC8-CoA (R07891, EC 2.3.1.16). Catalysed by acetyl-CoA acyltransferase: EPZ47_08295, fadA.
- 3-Oxo-OPC6-CoA <=> OPC4-CoA. OPC4-CoA + Acetyl-CoA <=> CoA + 3-Oxo-OPC6-CoA (R07895, EC 2.3.1.16). Catalysed by acetyl-CoA acyltransferase: EPZ47_08295, fadA.
- 3-Oxo-OPC4-CoA <=> (+)-7-Isojasmonic acid CoA. (+)-7-Isojasmonic acid CoA + Acetyl-CoA <=> CoA + 3-Oxo-OPC4-CoA (R07899, EC 2.3.1.16). Catalysed by acetyl-CoA acyltransferase: EPZ47_08295, fadA.
- (R)-3-Hydroxybutanoyl-CoA <=> Crotonoyl-CoA. (R)-3-Hydroxybutanoyl-CoA <=> Crotonoyl-CoA + H2O (R03027, EC 4.2.1.55). Catalysed by 3-hydroxybutyryl-CoA dehydratase: EPZ47_06710.
- 2-Oxoglutarate <=> L-Glutamate. L-Glutamate + NADP+ + H2O <=> 2-Oxoglutarate + Ammonia + NADPH + H+ (R00248, EC 1.4.1.13). Catalysed by glutamate synthase (NADPH) large chain: EPZ47_02080; glutamate synthase (NADPH) small chain: EPZ47_02085.
- D-Erythrose 4-phosphate + Glycerone phosphate <=> Sedoheptulose 1,7-bisphosphate. Sedoheptulose 1,7-bisphosphate <=> Glycerone phosphate + D-Erythrose 4-phosphate (R01829, EC 4.1.2.13). Catalysed by fructose-bisphosphate aldolase, class II: fba.
- trans-Anhydromevalonate 5-phosphate <=> Isopentenyl phosphate. trans-Anhydromevalonate 5-phosphate <=> Isopentenyl phosphate + CO2 (R12895, EC 4.1.1.126). Catalysed by flavin prenyltransferase: EPZ47_26185.
- Phosphoenolpyruvate <=> Pyruvate. ATP + Pyruvate <=> ADP + Phosphoenolpyruvate (R00200, EC 2.7.1.40). Catalysed by pyruvate kinase: pyk (EPZ47_23700).
- 1,4-Dihydroxy-2-naphthoyl-CoA <=> 1,4-Dihydroxy-2-naphthoate. 1,4-Dihydroxy-2-naphthoyl-CoA + H2O <=> 1,4-Dihydroxy-2-naphthoate + CoA (R07262, EC 3.1.2.28). Catalysed by 1,4-dihydroxy-2-naphthoyl-CoA hydrolase: EPZ47_20865.
- Delta1-Piperideine-2-carboxylate <=> L-Pipecolate. L-Pipecolate + NADP+ <=> Delta1-Piperideine-2-carboxylate + NADPH + H+ (R02203, EC 1.5.1.21). Catalysed by delta1-piperideine-2-carboxylate reductase: EPZ47_13395.
- L-Pipecolate <=> (S)-2,3,4,5-Tetrahydropyridine-2-carboxylate. (S)-2,3,4,5-Tetrahydropyridine-2-carboxylate <=> L-Pipecolate (R08414). Catalysed by L-pipecolate oxidase: EPZ47_02865.
- L-2-Aminoadipate 6-semialdehyde <=> L-2-Aminoadipate (R13037). Catalysed by L-aminoadipate-semialdehyde dehydrogenase: EPZ47_02860.
- L-2-Aminoadipate <=> 2-Oxoadipate. L-2-Aminoadipate + 2-Oxoglutarate <=> 2-Oxoadipate + L-Glutamate (R01939, EC 2.6.1.39). Catalysed by 2-aminoadipate transaminase: EPZ47_21460; 2-aminoadipate transaminase: EPZ47_04660.
- 2-Oxoadipate <=> (R)-2-Hydroxyglutarate. 2-Oxoadipate + Oxygen <=> (R)-2-Hydroxyglutarate + CO2 (R13011, EC 1.13.11.93). Catalysed by 2-oxoadipate dioxygenase/decarboxylase: EPZ47_19105.
- 2-Phosphoglycolate <=> Glycolate. 2-Phosphoglycolate + H2O <=> Glycolate + Orthophosphate (R01334, EC 3.1.3.18). Catalysed by phosphoglycolate phosphatase: EPZ47_20535, EPZ47_27015, EPZ47_29330.
- Glycolate + Oxygen <=> Glyoxylate + Hydrogen peroxide (R00475, EC 1.1.3.15). Catalysed by glycolate dehydrogenase FAD-linked subunit: glcD (EPZ47_17160); glycolate dehydrogenase FAD-binding subunit: glcE (EPZ47_17165); glycolate dehydrogenase iron-sulfur subunit: EPZ47_17170.
- Glyoxylate + L-Glutamate <=> 2-Oxoglutarate + Glycine. Glycine + 2-Oxoglutarate <=> Glyoxylate + L-Glutamate (R00372, EC 2.6.1.-). Catalysed by 2-aminoadipate transaminase: EPZ47_21460.
- Glyoxylate <=> Glycine. L-Alanine + Glyoxylate <=> Pyruvate + Glycine (R00369, EC 2.6.1.-). Catalysed by 2-aminoadipate transaminase: EPZ47_21460.
- Hydroxypyruvate <=> D-Glycerate. D-Glycerate + NADP+ <=> Hydroxypyruvate + NADPH + H+ (R01392, EC 1.1.1.79, 1.1.1.81). Catalysed by glyoxylate/hydroxypyruvate/2-ketogluconate reductase: EPZ47_04840; glyoxylate/hydroxypyruvate reductase: EPZ47_17800.
- (S)-3-Acetyloctanal <=> 2-Methyl-3-n-amyl-dihydropyrrole. (S)-3-Acetyloctanal + Amino acid <=> 2-Methyl-3-n-amyl-dihydropyrrole + 2-Oxo acid (R11672, EC 2.6.1.-). Catalysed by 3-acetyloctanal aminotransferase: EPZ47_16055.
- Uridine <=> alpha-D-Ribose 1-phosphate. Uridine + Orthophosphate <=> Uracil + alpha-D-Ribose 1-phosphate (R01876, EC 2.4.2.2). Catalysed by purine/pyrimidine-nucleoside phosphorylase: EPZ47_08985.
- D-Ribulose 1-phosphate <=> Glycerone phosphate. D-Ribulose 1-phosphate <=> Glycerone phosphate + Glycolaldehyde (R12696, EC 4.1.2.17). Catalysed by L-fuculose-phosphate aldolase: EPZ47_05080.
- Demethylmenaquinol <=> Menaquinol. Demethylmenaquinol + S-Adenosyl-L-methionine <=> Menaquinol + S-Adenosyl-L-homocysteine (R09736, EC 2.1.1.163). Catalysed by demethylmenaquinone methyltransferase / 2-methoxy-6-polyprenyl-1,4-benzoquinol methylase: ubiE.
- D-Xylulose <=> D-Xylulose 5-phosphate. ATP + D-Xylulose <=> ADP + D-Xylulose 5-phosphate (R01639, EC 2.7.1.17). Catalysed by xylulokinase: xylB (EPZ47_13610).
- trans-Cinnamate <=> cis-3-(3-Carboxyethenyl)-3,5-cyclohexadiene-1,2-diol. trans-Cinnamate + Oxygen + NADH + H+ <=> cis-3-(3-Carboxyethenyl)-3,5-cyclohexadiene-1,2-diol + NAD+ (R06783, EC 1.14.12.19). Catalysed by 3-phenylpropionate/trans-cinnamate dioxygenase ferredoxin reductase component: EPZ47_10940; 3-phenylpropionate/trans-cinnamate dioxygenase ferredoxin component: EPZ47_10935.
- trans-3-Hydroxycinnamate <=> trans-2,3-Dihydroxycinnamate. trans-3-Hydroxycinnamate + Oxygen + NADH + H+ <=> trans-2,3-Dihydroxycinnamate + H2O + NAD+ (R06787, EC 1.14.13.127). Catalysed by 3-(3-hydroxy-phenyl)propionate hydroxylase: EPZ47_10835, EPZ47_17455, EPZ47_18555.
- 5-Carboxy-2-pentenoyl-CoA <=> (3S)-3-Hydroxyadipyl-CoA. 5-Carboxy-2-pentenoyl-CoA + H2O <=> (3S)-3-Hydroxyadipyl-CoA (R06942, EC 4.2.1.17). Catalysed by enoyl-CoA hydratase: EPZ47_14495; 3-hydroxyacyl-CoA dehydrogenase / enoyl-CoA hydratase / 3-hydroxybutyryl-CoA epimerase: EPZ47_20260; 3-hydroxyacyl-CoA dehydrogenase / enoyl-CoA hydratase / 3-hydroxybutyryl-CoA epimerase / enoyl-CoA isomerase: fadB.
- (3S)-3-Hydroxyadipyl-CoA <=> 3-Oxoadipyl-CoA. (3S)-3-Hydroxyadipyl-CoA + NAD+ <=> 3-Oxoadipyl-CoA + NADH + H+ (R06941, EC 1.1.1.157, 1.1.1.35). Catalysed by 3-hydroxybutyryl-CoA dehydrogenase: EPZ47_10805; 3-hydroxyacyl-CoA dehydrogenase / enoyl-CoA hydratase / 3-hydroxybutyryl-CoA epimerase: EPZ47_20260; 3-hydroxyacyl-CoA dehydrogenase / enoyl-CoA hydratase / 3-hydroxybutyryl-CoA epimerase / enoyl-CoA isomerase: fadB.
- 3-Oxoadipyl-CoA <=> Succinyl-CoA. Succinyl-CoA + Acetyl-CoA <=> CoA + 3-Oxoadipyl-CoA (R00829, EC 2.3.1.16). Catalysed by acetyl-CoA acyltransferase: EPZ47_08295, fadA.
- Coproporphyrin III <=> Fe-coproporphyrin III. Fe-coproporphyrin III + 2 H+ <=> Coproporphyrin III + Fe2+ (R11329, EC 4.99.1.9). Catalysed by protoporphyrin/coproporphyrin ferrochelatase: EPZ47_24785.
- L-Galactose <=> L-Galactono-1,4-lactone. L-Galactose + NAD+ <=> L-Galactono-1,4-lactone + NADH + H+ (R07675, EC 1.1.1.122). Catalysed by D-threo-aldose 1-dehydrogenase: EPZ47_15430.
- Oxaloacetate <=> L-Aspartate. L-Aspartate + 2-Oxoglutarate <=> Oxaloacetate + L-Glutamate (R00355, EC 2.6.1.1). Catalysed by aspartate aminotransferase: EPZ47_07900.
- Pyruvate <=> L-Alanine. L-Alanine + 2-Oxoglutarate <=> Pyruvate + L-Glutamate (R00258, EC 2.6.1.2). Catalysed by alanine-synthesizing transaminase: EPZ47_08835.
- N-Acetyl-L-citrulline <=> L-Citrulline. N-Acetyl-L-citrulline + H2O <=> Acetate + L-Citrulline (R09107, EC 3.5.1.16). Catalysed by acetylornithine deacetylase: argE, EPZ47_28415.
- Anthraniloyl-CoA <=> 2-Methylquinolin-4-ol. Anthraniloyl-CoA + 2 Malonyl-CoA <=> 2-Methylquinolin-4-ol + 3 CO2 + 3 CoA (R12049, EC 2.3.1.-). Catalysed by acyl carrier protein: EPZ47_02270, EPZ47_02275, EPZ47_20495.
- Indoleglycerol phosphate <=> Indole. Indoleglycerol phosphate <=> Indole + D-Glyceraldehyde 3-phosphate (R02340, EC 4.2.1.20). Catalysed by tryptophan synthase alpha chain: EPZ47_17320, EPZ47_29270; tryptophan synthase beta chain: trpB.
- Acetyl phosphate <=> Acetyl-CoA. Acetyl-CoA + Orthophosphate <=> CoA + Acetyl phosphate (R00230, EC 2.3.1.8). Catalysed by phosphate acetyltransferase: EPZ47_04615.
- Acetate <=> Acetyl-CoA. ATP + Acetate + CoA <=> AMP + Diphosphate + Acetyl-CoA (R00235, EC 6.2.1.1). Catalysed by acetyl-CoA synthetase: EPZ47_14475, acs (EPZ47_22895), acs (EPZ47_25265).
- L-Gulonate <=> L-Gulono-1,4-lactone. L-Gulono-1,4-lactone + H2O <=> L-Gulonate (R02933, EC 3.1.1.17). Catalysed by gluconolactonase: EPZ47_18025.
- 5,10-Methylenetetrahydrofolate <=> 5-Methyltetrahydrofolate. 5-Methyltetrahydrofolate + NAD+ <=> 5,10-Methylenetetrahydrofolate + NADH + H+ (R07168, EC 1.5.1.54). Catalysed by methylenetetrahydrofolate reductase (NADH): metF (EPZ47_27850).
- L-4-Hydroxyphenylglycine + L-Arginine + L-Serine <=> Nocardicin G. 5 ATP + 3 L-4-Hydroxyphenylglycine + L-Arginine + L-Serine + H2O <=> 5 AMP + 5 Diphosphate + Nocardicin G + L-4-Hydroxyphenylglycyl-L-arginine (R10880). Catalysed by MbtH protein: EPZ47_09080, EPZ47_17670.

The pathway described above: Metabolic pathways - Pseudomonas viciae
KEGG pathway pvk01100
